Pentose phosphate pathway - Allobosea sp. RAC05
KEGG pathway bos00030
Organism: Allobosea sp. RAC05 (Prokaryotes > Bacteria > Alphaproteobacteria > Allobosea)
Projected from a reference pathway through KEGG orthologs, so not all of it need apply to this organism.
Class: Metabolism > Carbohydrate metabolism

[Pentose phosphate pathway (Pentose phosphate cycle) (module M00004, complete in this genome)]
(1) beta-D-Glucose 6-phosphate => D-Glucono-1,5-lactone 6-phosphate. beta-D-Glucose 6-phosphate + NADP+ <=> D-Glucono-1,5-lactone 6-phosphate + NADPH + H+ (R02736, EC 1.1.1.363, 1.1.1.49). Catalysed by glucose-6-phosphate 1-dehydrogenase: zwf (BSY19_1427). Alternatively: beta-D-Glucose 6-phosphate + NAD+ <=> D-Glucono-1,5-lactone 6-phosphate + NADH + H+ (R10907, EC 1.1.1.363). Catalysed by glucose-6-phosphate 1-dehydrogenase: zwf.
(2) D-Glucono-1,5-lactone 6-phosphate => 6-Phospho-D-gluconate. D-Glucono-1,5-lactone 6-phosphate + H2O <=> 6-Phospho-D-gluconate (R02035, EC 3.1.1.31). Catalysed by 6-phosphogluconolactonase: BSY19_1428; 6-phosphogluconolactonase: BSY19_2088.
(3) 6-Phospho-D-gluconate => D-Ribulose 5-phosphate. 6-Phospho-D-gluconate + NADP+ <=> D-Ribulose 5-phosphate + CO2 + NADPH + H+ (R01528, EC 1.1.1.44). Catalysed by 6-phosphogluconate dehydrogenase: gnd (BSY19_2380). Alternatively: 6-Phospho-D-gluconate + NAD+ <=> D-Ribulose 5-phosphate + CO2 + NADH + H+ (R10221, EC 1.1.1.343). Catalysed by 6-phosphogluconate dehydrogenase: gnd.
(4) D-Ribulose 5-phosphate <=> D-Xylulose 5-phosphate (R01529, EC 5.1.3.1). Catalysed by ribulose-phosphate 3-epimerase: rpe (BSY19_3334).
(5) From the product of step 3: D-Ribulose 5-phosphate <=> D-Ribose 5-phosphate. D-Ribose 5-phosphate <=> D-Ribulose 5-phosphate (R01056, EC 5.3.1.6). Catalysed by ribose 5-phosphate isomerase A: rpiA (BSY19_1961).
(6) D-Ribose 5-phosphate + D-Xylulose 5-phosphate <=> Sedoheptulose 7-phosphate + D-Glyceraldehyde 3-phosphate. Sedoheptulose 7-phosphate + D-Glyceraldehyde 3-phosphate <=> D-Ribose 5-phosphate + D-Xylulose 5-phosphate (R01641, EC 2.2.1.1). Catalysed by transketolase: BSY19_984, BSY19_986, tkt (BSY19_4140), BSY19_638, BSY19_639.
(7) Sedoheptulose 7-phosphate + D-Glyceraldehyde 3-phosphate <=> D-Erythrose 4-phosphate + D-Fructose 6-phosphate (R08575, EC 2.2.1.2). Catalysed by transaldolase: tal (BSY19_1354).
(8) D-Erythrose 4-phosphate + D-Xylulose 5-phosphate <=> D-Fructose 6-phosphate + D-Glyceraldehyde 3-phosphate. D-Fructose 6-phosphate + D-Glyceraldehyde 3-phosphate <=> D-Erythrose 4-phosphate + D-Xylulose 5-phosphate (R01067, EC 2.2.1.1). Catalysed by transketolase: BSY19_984, BSY19_986, tkt, BSY19_638, BSY19_639.
(9) D-Fructose 6-phosphate <=> alpha-D-Glucose 6-phosphate. alpha-D-Glucose 6-phosphate <=> D-Fructose 6-phosphate (R13199, EC 5.3.1.9). Catalysed by glucose-6-phosphate isomerase: BSY19_4547.
(10) alpha-D-Glucose 6-phosphate <=> beta-D-Glucose 6-phosphate (R02739, EC 5.3.1.9). Catalysed by glucose-6-phosphate isomerase: BSY19_4547.

[Further reactions]
* D-Fructose 1,6-bisphosphate <=> D-Glyceraldehyde 3-phosphate. D-Fructose 1,6-bisphosphate <=> Glycerone phosphate + D-Glyceraldehyde 3-phosphate (R01068, EC 4.1.2.13). Catalysed by fructose-bisphosphate aldolase, class II: fba (BSY19_4145).
* 2-Dehydro-3-deoxy-6-phospho-D-gluconate <=> D-Glyceraldehyde 3-phosphate + Pyruvate (R05605, EC 4.1.2.14). Catalysed by 2-dehydro-3-deoxyphosphogluconate aldolase / (4S)-4-hydroxy-2-oxoglutarate aldolase: eda (BSY19_1429).
* D-Ribose 5-phosphate <=> 5-Phospho-alpha-D-ribose 1-diphosphate. ATP + D-Ribose 5-phosphate <=> AMP + 5-Phospho-alpha-D-ribose 1-diphosphate (R01049, EC 2.7.6.1). Catalysed by ribose-phosphate pyrophosphokinase: prs (BSY19_3782).
* 2-Dehydro-3-deoxy-D-gluconate => 2-Dehydro-3-deoxy-6-phospho-D-gluconate. ATP + 2-Dehydro-3-deoxy-D-gluconate <=> ADP + 2-Dehydro-3-deoxy-6-phospho-D-gluconate (R01541, EC 2.7.1.45). Catalysed by 2-dehydro-3-deoxygluconokinase: BSY19_3849.
* D-Xylulose 5-phosphate => D-Glyceraldehyde 3-phosphate. D-Xylulose 5-phosphate + Orthophosphate <=> Acetyl phosphate + D-Glyceraldehyde 3-phosphate + H2O (R01621, EC 4.1.2.9). Catalysed by xylulose-5-phosphate/fructose-6-phosphate phosphoketolase: BSY19_2296.
* D-Fructose 1,6-bisphosphate => D-Fructose 6-phosphate. D-Fructose 1,6-bisphosphate + H2O <=> D-Fructose 6-phosphate + Orthophosphate (R00762, EC 3.1.3.11). Catalysed by fructose-1,6-bisphosphatase II / sedoheptulose-1,7-bisphosphatase: glpX (BSY19_2264).
* alpha-D-Glucose 6-phosphate <=> beta-D-Fructose 6-phosphate (R02740, EC 5.3.1.9). Catalysed by glucose-6-phosphate isomerase: BSY19_4547.
* D-Gluconic acid => 6-Phospho-D-gluconate. ATP + D-Gluconic acid <=> ADP + 6-Phospho-D-gluconate (R01737, EC 2.7.1.12). Catalysed by gluconokinase: BSY19_2381.
* D-Glycerate => 2-Phospho-D-glycerate. D-Glycerate + ATP <=> 2-Phospho-D-glycerate + ADP (R08572, EC 2.7.1.165). Catalysed by glycerate 2-kinase: BSY19_4649.
* D-Glucono-1,5-lactone => D-Gluconic acid. D-Glucono-1,5-lactone + H2O <=> D-Gluconic acid (R01519, EC 3.1.1.17). Catalysed by gluconolactonase: BSY19_2408, BSY19_1723, BSY19_1889.
* D-Ribose <=> D-Ribose 5-phosphate. ATP + D-Ribose <=> ADP + D-Ribose 5-phosphate (R01051, EC 2.7.1.15). Catalysed by ribokinase: BSY19_2869, BSY19_2871, BSY19_495.
* alpha-D-Ribose 1-phosphate <=> D-Ribose 5-phosphate (R01057, EC 5.4.2.2, 5.4.2.7). Catalysed by phosphoglucomutase: pgm (BSY19_840); phosphopentomutase: deoB (BSY19_1338); phosphomannomutase / phosphoglucomutase: BSY19_497.
* 2-Deoxy-D-ribose 1-phosphate <=> 2-Deoxy-D-ribose 5-phosphate (R02749, EC 5.4.2.7). Catalysed by phosphopentomutase: deoB.
* 2-Deoxy-D-ribose 5-phosphate <=> D-Glyceraldehyde 3-phosphate. 2-Deoxy-D-ribose 5-phosphate <=> D-Glyceraldehyde 3-phosphate + Acetaldehyde (R01066, EC 4.1.2.4). Catalysed by deoxyribose-phosphate aldolase: deoC (BSY19_567).
* Deoxyribose <=> 2-Deoxy-D-ribose 5-phosphate. 2-Deoxy-D-ribose 5-phosphate + ADP <=> Deoxyribose + ATP (R02750, EC 2.7.1.15). Catalysed by ribokinase: BSY19_2869, BSY19_2871, BSY19_495.

[Modules complete in this genome]
* Glucuronate degradation, glucuronate => pyruvate + glyceraldehyde-3P (M00061)
* Pentose phosphate pathway (Pentose phosphate cycle) (M00004)
* PRPP biosynthesis, ribose-5P => PRPP (M00005)
* Pentose phosphate pathway, oxidative phase, glucose-6P => ribulose-5P (M00006)
* Pentose phosphate pathway, non-oxidative phase, fructose-6P => ribose-5P (M00007)
